One subsystem of Model Exported from COBRA Toolbox (emilpaulitz/PCM), a genome-scale metabolic model of Arabidopsis thaliana: 42 reactions and 33 genes.

1. A-CoA carboxylase, EC 6.4.1.2
   Adenosine 5-triphosphate + [FA0705] CoA 2:0 [Acetyl coenzyme A] + Bicarbonate => Adenosine 5-diphosphate + Orthophosphate + H+, proton + [FA0705] CoA 3:1;O2 [Malonyl-Coenzyme A]  (chloroplast)
   Genes: (accD and CAC3 and BCCP2 and (lcl_NC_039358.1_prot_XP_026384096.1_558 or lcl_NC_039363.1_prot_XP_026395411.1_5979)) or (accD and CAC3 and CAC1 and (lcl_NC_039358.1_prot_XP_026384096.1_558 or lcl_NC_039363.1_prot_XP_026395411.1_5979))

2. enoyl-(acyl carrier protein) reductase, EC 1.3.1.9
   NADH + H+, proton + [FA0706] 4:1(2E)-acp [But-2-enoyl-(acyl-carrier-protein)] => NAD+ + [FA0706] 4:0-acp [Butyryl-(acyl-carrier-protein)]  (chloroplast)
   Genes: LOC113283183 or LOC113296950

3. ketoacyl-(ACP) synthase I, EC 2.3.1.41
   H+, proton + Malonyl-acyl-carrier-protein + [FA0706] 4:0-acp [Butyryl-(acyl-carrier-protein)] => CO2, carbon dioxide + holo-[acyl-carrier-protein] + [FA0706] 6:1;O-acp [3-Oxohexanoyl-(acyl-carrier-protein)]  (chloroplast)
   Genes: LOC113287429 or LOC113295627 or LOC113324825 or LOC113325069 or lcl_NC_039358.1_prot_XP_026399745.1_3374 or lcl_NC_039363.1_prot_XP_026391976.1_1535
   Evidence: PMID 21081696

4. malonyl-CoA:[acyl-carrier-protein] S-malonyltransferase, EC 2.3.1.39, 2.3.1.85, 2.3.1.86, 2.3.1.-
   [FA0705] CoA 3:1;O2 [Malonyl-Coenzyme A] + holo-[acyl-carrier-protein] <=> CoA + Malonyl-acyl-carrier-protein  (chloroplast)

5. ketoacyl-(ACP) synthase I, EC 2.3.1.41
   H+, proton + Malonyl-acyl-carrier-protein + [FA0706] 6:0-acp [Hexanoyl-(acyl-carrier-protein)] => CO2, carbon dioxide + holo-[acyl-carrier-protein] + [FA0706] 8:1;O-acp [3-Oxooctanoyl-(acyl-carrier-protein)]  (chloroplast)
   Genes: LOC113287429 or LOC113295627 or LOC113324825 or LOC113325069 or lcl_NC_039358.1_prot_XP_026399745.1_3374 or lcl_NC_039363.1_prot_XP_026391976.1_1535
   Evidence: PMID 21081696

6. decanoyl-[acyl-carrier protein] hydrolase, EC 3.1.2.21
   H2O, water + [FA0706] 10:0-acp [Decanoyl-(acyl-carrier-protein)] <=> H+, proton + holo-[acyl-carrier-protein] + Decanoic acid  (chloroplast)
   Genes: Q39473

7. enoyl-(acyl carrier protein) reductase, EC 1.3.1.9
   NADH + H+, proton + [FA0706] 6:1(2E)-acp [trans-Hex-2-enoyl-(acyl-carrier-protein)] => NAD+ + [FA0706] 6:0-acp [Hexanoyl-(acyl-carrier-protein)]  (chloroplast)
   Genes: LOC113283183 or LOC113296950

8. enoyl-(acyl carrier protein) reductase, EC 1.3.1.9
   NADH + H+, proton + [FA0706] 8:1(2E)-acp [trans-Oct-2-enoyl-(acyl-carrier-protein)] => NAD+ + [FA0706] 8:0-acp [Octanoyl-(acyl-carrier-protein)]  (chloroplast)
   Genes: LOC113283183 or LOC113296950

9. ketoacyl-(ACP) synthase I, EC 2.3.1.41
   H+, proton + Malonyl-acyl-carrier-protein + [FA0706] 8:0-acp [Octanoyl-(acyl-carrier-protein)] => CO2, carbon dioxide + holo-[acyl-carrier-protein] + [FA0706] 10:1;O-acp [3-Oxodecanoyl-(acyl-carrier-protein)]  (chloroplast)
   Genes: LOC113287429 or LOC113295627 or LOC113324825 or LOC113325069 or lcl_NC_039358.1_prot_XP_026399745.1_3374 or lcl_NC_039363.1_prot_XP_026391976.1_1535
   Evidence: PMID 21081696

10. dodecanoyl-[acyl-carrier-protein] hydrolase, EC 3.1.2.21
   H2O, water + [FA0706] 12:0-acp [Lauroyl-(acyl-carrier-protein)] <=> H+, proton + holo-[acyl-carrier-protein] + Dodecanoic acid  (chloroplast)
   Genes: FaTA or AT4G13050

11. enoyl-(acyl carrier protein) reductase, EC 1.3.1.9
   NADH + H+, proton + [FA0706] 10:1(2E)-acp [10:1(2E)-acp [trans-Dec-2-enoyl-(acyl-carrier-protein)]] => NAD+ + [FA0706] 10:0-acp [Decanoyl-(acyl-carrier-protein)]  (chloroplast)
   Genes: LOC113283183 or LOC113296950

12. ketoacyl-(ACP) synthase I, EC 2.3.1.41
   H+, proton + Malonyl-acyl-carrier-protein + [FA0706] 10:0-acp [Decanoyl-(acyl-carrier-protein)] => CO2, carbon dioxide + holo-[acyl-carrier-protein] + [FA0706] 12:1;O-acp [3-Oxododecanoyl-(acyl-carrier-protein)]  (chloroplast)
   Genes: LOC113287429 or LOC113295627 or LOC113324825 or LOC113325069 or lcl_NC_039358.1_prot_XP_026399745.1_3374 or lcl_NC_039363.1_prot_XP_026391976.1_1535
   Evidence: PMID 21081696

13. octanoyl-[acyl-carrier protein] hydrolase, EC 3.1.2.21
   H2O, water + [FA0706] 8:0-acp [Octanoyl-(acyl-carrier-protein)] <=> holo-[acyl-carrier-protein] + Octanoic acid  (chloroplast)
   Genes: Q39473

14. 3-oxoacyl-(acyl-carrier-protein) reductase, EC 1.1.1.100
   NADPH + H+, proton + [FA0706] 12:1;O-acp [3-Oxododecanoyl-(acyl-carrier-protein)] => NADP+ + [FA0706] 12:0;O-acp [(R)-3-Hydroxydodecanoyl-(acyl-carrier-protein)]  (chloroplast)
   Genes: LOC113298180 or LOC113302755

15. 3-hydroxyacyl-(acyl-carrier-protein) dehydratase, EC 4.2.1.59
   [FA0706] 12:0;O-acp [(R)-3-Hydroxydodecanoyl-(acyl-carrier-protein)] => H2O, water + [FA0706] 12:1(2E)-acp [trans-Dodec-2-enoyl-(acyl-carrier-protein)]  (chloroplast)
   Genes: LOC113286894 or lcl_NC_039363.1_prot_XP_026391319.1_584 or lcl_NC_039364.1_prot_XP_026402199.1_2853 or lcl_NC_039365.1_prot_XP_026406579.1_1937
   Evidence: PMID 19101548

16. acyl-ACP Thioesterase, EC 3.1.2.14
   H2O, water + [FA0706] 16:0-acp [Hexadecanoyl-[acyl-carrier-protein]] => H+, proton + holo-[acyl-carrier-protein] + [FA0101] FA 16:0  (chloroplast)
   Genes: lcl_NC_039362.1_prot_XP_026387860.1_3717
   Evidence: PMID 12061798

17. enoyl-(acyl carrier protein) reductase, EC 1.3.1.9
   NADH + H+, proton + [FA0706] 12:1(2E)-acp [trans-Dodec-2-enoyl-(acyl-carrier-protein)] => NAD+ + [FA0706] 12:0-acp [Lauroyl-(acyl-carrier-protein)]  (chloroplast)
   Genes: LOC113283183 or LOC113296950

18. ketoacyl-(ACP) synthase I, EC 2.3.1.41
   H+, proton + Malonyl-acyl-carrier-protein + [FA0706] 12:0-acp [Lauroyl-(acyl-carrier-protein)] => CO2, carbon dioxide + holo-[acyl-carrier-protein] + [FA0706] 14:1;O-acp [3-Oxotetradecanoyl-(acyl-carrier-protein)]  (chloroplast)
   Genes: LOC113287429 or LOC113295627 or LOC113324825 or LOC113325069 or lcl_NC_039358.1_prot_XP_026399745.1_3374 or lcl_NC_039363.1_prot_XP_026391976.1_1535
   Evidence: PMID 21081696

19. 3-oxoacyl-(acyl-carrier-protein) reductase, EC 1.1.1.100
   NADPH + H+, proton + [FA0706] 14:1;O-acp [3-Oxotetradecanoyl-(acyl-carrier-protein)] => NADP+ + [FA0706] 14:0;O-acp [(3R)-3-Hydroxytetradecanoyl-(acyl-carrier-protein)]  (chloroplast)
   Genes: LOC113298180 or LOC113302755

20. 3-hydroxyacyl-(acyl-carrier-protein) dehydratase, EC 4.2.1.59
   [FA0706] 14:0;O-acp [(3R)-3-Hydroxytetradecanoyl-(acyl-carrier-protein)] => H2O, water + [FA0706] 14:1(2E)-acp [trans-Tetradec-2-enoyl-(acyl-carrier-protein)]  (chloroplast)
   Genes: LOC113286894 or lcl_NC_039363.1_prot_XP_026391319.1_584 or lcl_NC_039364.1_prot_XP_026402199.1_2853 or lcl_NC_039365.1_prot_XP_026406579.1_1937
   Evidence: PMID 19101548

21. acyl-ACP Thioesterase, EC 3.1.2.14
   H2O, water + [FA0706] 18:0-acp [Stearoyl-(acyl-carrier-protein)] => H+, proton + holo-[acyl-carrier-protein] + [FA0101] FA 18:0  (chloroplast)
   Genes: lcl_NC_039362.1_prot_XP_026387860.1_3717
   Evidence: PMID 12061798

22. enoyl-(acyl carrier protein) reductase, EC 1.3.1.9
   NADH + H+, proton + [FA0706] 14:1(2E)-acp [trans-Tetradec-2-enoyl-(acyl-carrier-protein)] => NAD+ + [FA0706] 14:0-acp [Tetradecanoyl-(acyl-carrier-protein)]  (chloroplast)
   Genes: LOC113283183 or LOC113296950

23. ketoacyl-(ACP) synthase I, EC 2.3.1.41
   H+, proton + Malonyl-acyl-carrier-protein + [FA0706] 14:0-acp [Tetradecanoyl-(acyl-carrier-protein)] => CO2, carbon dioxide + holo-[acyl-carrier-protein] + [FA0706] 16:1;O-acp [3-Oxohexadecanoyl-(acyl-carrier-protein)]  (chloroplast)
   Genes: LOC113287429 or LOC113295627 or LOC113324825 or LOC113325069 or lcl_NC_039358.1_prot_XP_026399745.1_3374 or lcl_NC_039363.1_prot_XP_026391976.1_1535
   Evidence: PMID 21081696

24. 3-oxoacyl-(acyl-carrier-protein) reductase, EC 1.1.1.100
   NADPH + H+, proton + [FA0706] 16:1;O-acp [3-Oxohexadecanoyl-(acyl-carrier-protein)] => NADP+ + [FA0706] 16:0;O-acp [(3R)-3-Hydroxypalmitoyl-(acyl-carrier-protein)]  (chloroplast)
   Genes: LOC113298180 or LOC113302755

25. 3-hydroxyacyl-(acyl-carrier-protein) dehydratase, EC 4.2.1.59
   [FA0706] 16:0;O-acp [(3R)-3-Hydroxypalmitoyl-(acyl-carrier-protein)] => H2O, water + [FA0706] 16:1(2E)-acp [trans-Hexadec-2-enoyl-(acyl-carrier-protein)]  (chloroplast)
   Genes: LOC113286894 or lcl_NC_039363.1_prot_XP_026391319.1_584 or lcl_NC_039364.1_prot_XP_026402199.1_2853 or lcl_NC_039365.1_prot_XP_026406579.1_1937
   Evidence: PMID 19101548

26. acyl-ACP Thioesterase, EC 3.1.2.14
   H2O, water + [FA0706] 18:1(9Z)-acp [Oleoyl-(acyl-carrier-protein)] => H+, proton + holo-[acyl-carrier-protein] + [FA0101] FA 18:1(9Z)  (chloroplast)
   Genes: lcl_NC_039362.1_prot_XP_026387860.1_3717
   Evidence: PMID 12061798

27. enoyl-(acyl carrier protein) reductase, EC 1.3.1.9
   NADH + H+, proton + [FA0706] 16:1(2E)-acp [trans-Hexadec-2-enoyl-(acyl-carrier-protein)] => NAD+ + [FA0706] 16:0-acp [Hexadecanoyl-[acyl-carrier-protein]]  (chloroplast)
   Genes: LOC113283183 or LOC113296950

28. ketoacyl-(ACP) synthase II, EC 2.3.1.179
   H+, proton + Malonyl-acyl-carrier-protein + [FA0706] 16:0-acp [Hexadecanoyl-[acyl-carrier-protein]] => CO2, carbon dioxide + holo-[acyl-carrier-protein] + [FA0706] 18:1;O-acp [3-Oxostearoyl-(acyl-carrier-protein)]  (chloroplast)
   Genes: LOC113324825 or LOC113325069

29. 3-oxoacyl-(acyl-carrier-protein) reductase, EC 1.1.1.100
   NADPH + H+, proton + [FA0706] 18:1;O-acp [3-Oxostearoyl-(acyl-carrier-protein)] => NADP+ + [FA0706] 18:0;O-acp [(R)-3-Hydroxyoctadecanoyl-(acyl-carrier-protein)]  (chloroplast)
   Genes: LOC113298180 or LOC113302755

30. 3-hydroxyacyl-(acyl-carrier-protein) dehydratase, EC 4.2.1.59
   [FA0706] 18:0;O-acp [(R)-3-Hydroxyoctadecanoyl-(acyl-carrier-protein)] => H2O, water + [FA0706] 18:1(2E)-acp [trans-Octadec-2-enoyl-(acyl-carrier-protein)]  (chloroplast)
   Genes: LOC113286894 or lcl_NC_039363.1_prot_XP_026391319.1_584 or lcl_NC_039364.1_prot_XP_026402199.1_2853 or lcl_NC_039365.1_prot_XP_026406579.1_1937
   Evidence: PMID 19101548

31. tetradecanoyl-[acyl-carrier protein] hydrolase, EC 3.1.2.14
   H2O, water + [FA0706] 14:0-acp [Tetradecanoyl-(acyl-carrier-protein)] => holo-[acyl-carrier-protein] + Tetradecanoic acid  (chloroplast)
   Genes: FaTA or AT4G13050
   Note: Imported from aragem model, gpr from Uniprot

32. enoyl-(acyl carrier protein) reductase, EC 1.3.1.9
   NADH + H+, proton + [FA0706] 18:1(2E)-acp [trans-Octadec-2-enoyl-(acyl-carrier-protein)] => NAD+ + [FA0706] 18:0-acp [Stearoyl-(acyl-carrier-protein)]  (chloroplast)
   Genes: LOC113283183 or LOC113296950

33. stearoyl-(acyl-carrier-protein) 9-desaturase, EC 1.14.19.2
   O2, oxygen + 2 H+, proton + 2 Reduced ferredoxin + [FA0706] 18:0-acp [Stearoyl-(acyl-carrier-protein)] => 2 H2O, water + 2 Oxidized ferredoxin + [FA0706] 18:1(9Z)-acp [Oleoyl-(acyl-carrier-protein)]  (chloroplast)
   Genes: LOC113284150 or LOC113284614 or LOC113288399 or LOC113299546 or LOC113303333
   Evidence: PMID 17072561

34. 3-oxoacyl-(acyl-carrier-protein) reductase, EC 1.1.1.100
   NADPH + H+, proton + [FA0706] 4:0-acp [Acetoacetyl-(acyl-carrier-protein)] => NADP+ + [FA0706] 4:0;3OH-acp [(3R)-3-Hydroxybutanoyl-(acyl-carrier-protein)]  (chloroplast)
   Genes: LOC113298180 or LOC113302755

35. 3-hydroxyacyl-(acyl-carrier-protein) dehydratase, EC 4.2.1.59
   [FA0706] 4:0;3OH-acp [(3R)-3-Hydroxybutanoyl-(acyl-carrier-protein)] => H2O, water + [FA0706] 4:1(2E)-acp [But-2-enoyl-(acyl-carrier-protein)]  (chloroplast)
   Genes: LOC113286894 or lcl_NC_039363.1_prot_XP_026391319.1_584 or lcl_NC_039364.1_prot_XP_026402199.1_2853 or lcl_NC_039365.1_prot_XP_026406579.1_1937
   Evidence: PMID 19101548

36. 3-oxoacyl-(acyl-carrier-protein) reductase, EC 1.1.1.100
   NADPH + H+, proton + [FA0706] 6:1;O-acp [3-Oxohexanoyl-(acyl-carrier-protein)] => NADP+ + [FA0706] 6:0;O-acp [(R)-3-Hydroxyhexanoyl-(acyl-carrier-protein)]  (chloroplast)
   Genes: LOC113298180 or LOC113302755

37. 3-hydroxyacyl-(acyl-carrier-protein) dehydratase, EC 4.2.1.59
   [FA0706] 6:0;O-acp [(R)-3-Hydroxyhexanoyl-(acyl-carrier-protein)] => H2O, water + [FA0706] 6:1(2E)-acp [trans-Hex-2-enoyl-(acyl-carrier-protein)]  (chloroplast)
   Genes: LOC113286894 or lcl_NC_039363.1_prot_XP_026391319.1_584 or lcl_NC_039364.1_prot_XP_026402199.1_2853 or lcl_NC_039365.1_prot_XP_026406579.1_1937
   Evidence: PMID 19101548

38. 3-oxoacyl-(acyl-carrier-protein) reductase, EC 1.1.1.100
   NADPH + H+, proton + [FA0706] 8:1;O-acp [3-Oxooctanoyl-(acyl-carrier-protein)] => NADP+ + [FA0706] 8:1;O-acp [(3R)-3-Hydroxyoctanoyl-(acyl-carrier-protein)]  (chloroplast)
   Genes: LOC113298180 or LOC113302755

39. 3-hydroxyacyl-(acyl-carrier-protein) dehydratase, EC 4.2.1.59
   [FA0706] 8:1;O-acp [(3R)-3-Hydroxyoctanoyl-(acyl-carrier-protein)] => H2O, water + [FA0706] 8:1(2E)-acp [trans-Oct-2-enoyl-(acyl-carrier-protein)]  (chloroplast)
   Genes: LOC113286894 or lcl_NC_039363.1_prot_XP_026391319.1_584 or lcl_NC_039364.1_prot_XP_026402199.1_2853 or lcl_NC_039365.1_prot_XP_026406579.1_1937
   Evidence: PMID 19101548

40. 3-oxoacyl-(acyl-carrier-protein) reductase, EC 1.1.1.100
   NADPH + H+, proton + [FA0706] 10:1;O-acp [3-Oxodecanoyl-(acyl-carrier-protein)] => NADP+ + [FA0706] 10:0;O-acp [(R)-3-Hydroxydecanoyl-(acyl-carrier-protein)]  (chloroplast)
   Genes: LOC113298180 or LOC113302755

41. 3-hydroxyacyl-(acyl-carrier-protein) dehydratase, EC 4.2.1.59
   [FA0706] 10:0;O-acp [(R)-3-Hydroxydecanoyl-(acyl-carrier-protein)] => H2O, water + [FA0706] 10:1(2E)-acp [10:1(2E)-acp [trans-Dec-2-enoyl-(acyl-carrier-protein)]]  (chloroplast)
   Genes: LOC113286894 or lcl_NC_039363.1_prot_XP_026391319.1_584 or lcl_NC_039364.1_prot_XP_026402199.1_2853 or lcl_NC_039365.1_prot_XP_026406579.1_1937
   Evidence: PMID 19101548

42. ketoacyl-(ACP) synthase III, EC 2.3.1.180
   [FA0705] CoA 2:0 [Acetyl coenzyme A] + H+, proton + Malonyl-acyl-carrier-protein => CoA + CO2, carbon dioxide + [FA0706] 4:0-acp [Acetoacetyl-(acyl-carrier-protein)]  (chloroplast)
   Genes: LOC113284298 or LOC113297139 or LOC113302398 or LOC113355476
   Evidence: PMID 20547590

Genes: accD, CAC3, BCCP2, lcl_NC_039358.1_prot_XP_026384096.1_558, lcl_NC_039363.1_prot_XP_026395411.1_5979, CAC1, LOC113283183, LOC113296950, lcl_NC_039362.1_prot_XP_026387860.1_3717, LOC113286894, lcl_NC_039363.1_prot_XP_026391319.1_584, lcl_NC_039364.1_prot_XP_026402199.1_2853, lcl_NC_039365.1_prot_XP_026406579.1_1937, LOC113298180, LOC113302755, LOC113287429, LOC113295627, LOC113324825, LOC113325069, lcl_NC_039358.1_prot_XP_026399745.1_3374, lcl_NC_039363.1_prot_XP_026391976.1_1535, LOC113284298, LOC113297139, LOC113302398, LOC113355476, LOC113284150, LOC113284614, LOC113288399, LOC113299546, LOC113303333, Q39473, FaTA, AT4G13050

Subsystem: fatty acid synthesis